A KEGG organism pathway
Organism: Gardnerella vaginalis 409-05 (Prokaryotes > Bacteria > Actinomycetota > Gardnerella)
The steps and any description are KEGG's general ones. This genome's genes are matched to them by orthology.
Only part of this genome's gene assignments is listed here.

[Genes]
* HMPREF0424_1083: glycosyltransferase, group 4 family [K02851; EC 2.7.8.33, 2.7.8.35]

Name of this pathway: Exopolysaccharide biosynthesis - Gardnerella vaginalis 409-05
KEGG pathway gva00543
Class: Metabolism > Glycan biosynthesis and metabolism
